One subsystem of Path2Models BMID000000141076, a genome-scale metabolic model of Thermodesulfatator indicus (strain DSM 15286 / JCM 11887 / CIR29812): 11 reactions and 14 genes.
The model assigns no subsystems; reactions are grouped by the KEGG pathway of their KEGG reaction, so a group may be only a fragment of its pathway. Arrows are two-way because the pipeline did not curate directions.

1. L-cysteine:[ThiI] sulfurtransferase, EC 2.8.1.7
   L-cysteine zwitterion + [Enzyme]-cysteine <=> L-alanine zwitterion + [Enzyme]-S-sulfanylcysteine  (intracellular)
   Genes: Thein_0876
   KEGG R07460

2. R07461
   [Enzyme]-S-sulfanylcysteine + C15813 <=> C15814  (intracellular)
   Genes: Thein_2046
   KEGG R07461

3. ATP:4-methyl-5-(2-hydroxyethyl)-thiazole 2-phosphotransferase, EC 2.7.1.50
   H(+) + ADP + 4-methyl-5-(2-phosphonatooxyethyl)thiazole(2-) <=> ATP + 5-(2-hydroxyethyl)-4-methylthiazole  (intracellular)
   Genes: Thein_2016 or MetaCyc_GI6G_2072_MONOMER
   KEGG R04448

4. ATP:4-amino-2-methyl-5-phosphomethylpyrimidine phosphotransferase, EC 2.7.4.7
   2-Methyl-4-amino-5-hydroxymethylpyrimidine diphosphate + ADP <=> ATP + 4-amino-2-methyl-5-phosphonatomethylpyrimidine(2-)  (intracellular)
   Genes: Thein_0524 or MetaCyc_GI6G_537_MONOMER
   KEGG R04509

5. ATP:4-amino-5-hydroxymethyl-2-methylpyrimidine 5-phosphotransferase, EC 2.7.1.49
   H(+) + ADP + 4-amino-2-methyl-5-phosphonatomethylpyrimidine(2-) <=> ATP + 4-amino-5-hydroxymethyl-2-methylpyrimidine  (intracellular)
   Genes: Thein_0524 or MetaCyc_GI6G_537_MONOMER
   KEGG R03471

6. R03472
   4-amino-5-hydroxymethyl-2-methylpyrimidine <=> 5-amino-1-(5-phosphonato-D-ribosyl)imidazol-3-ium  (intracellular)
   Genes: Thein_0254 or Thein_1104
   KEGG R03472

7. 2-methyl-4-amino-5-hydroxymethylpyrimidine-diphosphate:4-methyl-5-(2-phosphoethyl)-thiazole 2-methyl-4-aminopyridine-5-methenyltransferase, EC 2.5.1.3
   H(+) + 2-Methyl-4-amino-5-hydroxymethylpyrimidine diphosphate + 4-methyl-5-(2-phosphonatooxyethyl)thiazole(2-) <=> diphosphate(3-) + thiamine(1+) monophosphate(2-)  (intracellular)
   Genes: Thein_2017 or MetaCyc_GI6G_2073_MONOMER
   KEGG R03223

8. ATP:thiamin-phosphate phosphotransferase, EC 2.7.4.16
   ATP + thiamine(1+) monophosphate(2-) <=> ADP + Thiamine diphosphate  (intracellular)
   Genes: Thein_0799 or MetaCyc_GI6G_815_MONOMER
   KEGG R00617

9. Thiamin diphosphate phosphohydrolase, EC 3.6.1.15
   H2O + Thiamine diphosphate <=> H(+) + thiamine(1+) monophosphate(2-) + phosphate  (intracellular)
   Genes: Thein_0799
   KEGG R00615

10. 1-Deoxy-D-xylulose-5-phosphate pyruvate-lyase (carboxylating), EC 2.2.1.7
   H(+) + pyruvate + D-glyceraldehyde 3-phosphate <=> CO(2) + 1-deoxy-D-xylulose 5-phosphate(2-)  (intracellular)
   Genes: Thein_1541 or MetaCyc_GI6G_1579_MONOMER
   KEGG R05636

11. 2-(2-carboxy-4-methylthiazol-5-yl)ethyl phosphate isomerase, EC 5.3.99.10
   2-(2-carboxy-4-methylthiazol-5-yl)ethyl phosphate <=> (R,Z)- 2-(2-carboxy-4-methylthiazol-5(2H)-ylidene)ethyl phosphate  (intracellular)
   KEGG R09977

Genes: Thein_0799, MetaCyc_GI6G_815_MONOMER, Thein_2046, Thein_0876, Thein_0254, Thein_1104, Thein_2016, MetaCyc_GI6G_2072_MONOMER, Thein_0524, MetaCyc_GI6G_537_MONOMER, Thein_2017, MetaCyc_GI6G_2073_MONOMER, Thein_1541, MetaCyc_GI6G_1579_MONOMER

Subsystem: Thiamine metabolism